# Cardiolipin Biosynthesis CL(16:1(9Z)/18:2(9Z,11Z)/20:4(5Z,8Z,11Z,14Z)/18:2(9Z,12Z)) (SMP0284541)

Organism: Mus musculus
Category: Metabolite Pathway / Metabolic
Propagated by homology from SMP0210217

## Description
Cardiolipin (CL) is an important component of the inner mitochondrial membrane where it constitutes about 20% of the total lipid composition. It is essential for the optimal function of numerous enzymes that are involved in mitochondrial energy metabolism (Wikipedia). Cardiolipin biosynthesis occurs mainly in the mitochondria, but there also exists an alternative synthesis route for CDP-diacylglycerol that takes place in the endoplasmic reticulum. This second route may supplement this pathway. All membrane-localized enzymes are coloured dark green in the image. First, dihydroxyacetone phosphate (or glycerone phosphate) from glycolysis is used by the cytosolic enzyme glycerol-3-phosphate dehydrogenase [NAD(+)] to synthesize sn-glycerol 3-phosphate. Second, the mitochondrial outer membrane enzyme glycerol-3-phosphate acyltransferase esterifies an acyl-group to the sn-1 position of sn-glycerol 3-phosphate to form 1-acyl-sn-glycerol 3-phosphate (lysophosphatidic acid or LPA). Third, the enzyme 1-acyl-sn-glycerol-3-phosphate acyltransferase converts LPA into phosphatidic acid (PA or 1,2-diacyl-sn-glycerol 3-phosphate) by esterifying an acyl-group to the sn-2 position of the glycerol backbone. PA is then transferred to the inner mitochondrial membrane to continue cardiolipin synthesis. Fourth, magnesium-dependent phosphatidate cytidylyltransferase catalyzes the conversion of PA into CDP-diacylglycerol. Fifth, CDP-diacylglycerol--glycerol-3-phosphate 3-phosphatidyltransferase synthesizes phosphatidylglycerophosphate (PGP). Sixth, phosphatidylglycerophosphatase and protein-tyrosine phosphatase dephosphorylates PGP to form phosphatidylglycerol (PG). Last, cardiolipin synthase catalyzes the synthesis of cardiolipin by transferring a phosphatidyl group from a second CDP-diacylglycerol to PG. It requires a divalent metal cation cofactor.

## References
PMID 3027100, PMID 3755721, PMID 3015943, PMID 1721057, PMID 16682971, PMID 16141072